Pentose and glucuronate interconversions in an organism or community that the file does not name
Subsystem of bin35.fa_assembly.RAST.mdl (vicru93/Community-scale-metabolic-modelling-in-AD), a genome-scale metabolic model of an organism or community that the file does not name. It holds 3 reactions and 5 genes.
The model file names no subsystems; reactions are grouped by the subsystem or pathway that their identifiers have in BiGG, VMH, KEGG or MetaCyc, so a group may be only a fragment of its pathway.

1. UDP-glucose:NAD+ 6-oxidoreductase (rxn00211_c0), EC 1.1.1.22
   H2O + 2 NAD + UDP-glucose ⇌ 2 NADH + 3 H+ + UDPglucuronate  (cytosol)
   Genes: bin35.fa_assembly.RAST.CDS.608_mRNA and bin35.fa_assembly.RAST.CDS.608

2. D-xylose aldose-ketose-isomerase (rxn01044_c0), EC 5.3.1.5
   Xylose ⇌ D-Lyxulose  (cytosol)
   Genes: bin35.fa_assembly.RAST.CDS.12

3. ATP:D-xylulose 5-phosphotransferase (rxn01199_c0), EC 2.7.1.17
   ATP + D-Lyxulose → ADP + H+ + D-Xylulose5-phosphate  (cytosol)
   Genes: bin35.fa_assembly.RAST.CDS.13_mRNA and bin35.fa_assembly.RAST.CDS.13

Genes: bin35.fa_assembly.RAST.CDS.608_mRNA, bin35.fa_assembly.RAST.CDS.608, bin35.fa_assembly.RAST.CDS.13_mRNA, bin35.fa_assembly.RAST.CDS.13, bin35.fa_assembly.RAST.CDS.12